Lactobacillus crustorum JCM 15951 (Tjmoutinho/Lactobacillus): genome-scale metabolic model of Companilactobacillus crustorum
File 1423737.3.xml in the GitHub repository Tjmoutinho/Lactobacillus.

The model has 975 reactions, 1057 metabolites and 489 genes. Metabolites by compartment: cytosol 957, extracellular 100.
The model file names no subsystems; reactions are grouped by the subsystem or pathway that their identifiers have in BiGG, VMH, KEGG or MetaCyc, so a group may be only a fragment of its pathway.

Subsystems (reactions, genes):
- Reactions with no subsystem: 301, 202
- Transport: 107, 92
- Exchange and demand reactions: 101, 0
- Purine metabolism: 38, 34
- Pyrimidine metabolism: 28, 29
- Glycolysis / Gluconeogenesis: 21, 33
- Porphyrin and chlorophyll metabolism: 16, 2
- Arginine and proline metabolism: 15, 10
- Galactose metabolism: 12, 18
- Glycine, serine and threonine metabolism: 12, 12
- Pantothenate and CoA biosynthesis: 11, 6
- Amino sugar and nucleotide sugar metabolism: 10, 9
- One carbon pool by folate: 10, 6
- Pentose phosphate pathway: 10, 14
- Starch and sucrose metabolism: 9, 10
- Pyruvate metabolism: 9, 12
- Terpenoid backbone biosynthesis: 9, 8
- Ubiquinone and other terpenoid-quinone biosynthesis: 9, 5
- Folate biosynthesis: 8, 3
- Alanine, aspartate and glutamate metabolism: 8, 9
- Glycerophospholipid metabolism: 8, 6
- Nicotinate and nicotinamide metabolism: 8, 7
- Peptidoglycan biosynthesis: 7, 5
- Propanoate metabolism: 7, 10
- Lysine biosynthesis: 7, 4
- Cysteine and methionine metabolism: 7, 8
- Fructose and mannose metabolism: 7, 9
- Naphthalene degradation: 7, 4
- Primary bile acid biosynthesis: 6, 3
- Fatty acid elongation: 6, 1
- Anthocyanin biosynthesis: 6, 1
- Pentose and glucuronate interconversions: 6, 9
- Thiamine metabolism: 6, 5
- Glyoxylate and dicarboxylate metabolism: 5, 5
- Retinol metabolism: 4, 4
- Valine, leucine and isoleucine degradation: 4, 2
- Glutathione metabolism: 4, 4
- Methane metabolism: 3, 5
- Citrate cycle (TCA cycle): 3, 2
- Phosphonate and phosphinate metabolism: 3, 3
- Inositol phosphate metabolism: 3, 3
- Geraniol degradation: 3, 1
- Riboflavin metabolism: 3, 3
- Isoquinoline alkaloid biosynthesis: 3, 1
- Streptomycin biosynthesis: 3, 3
- Drug metabolism - cytochrome P450: 3, 3
- Histidine metabolism: 3, 3
- Tryptophan metabolism: 3, 2
- D-Glutamine and D-glutamate metabolism: 3, 3
- Limonene and pinene degradation: 2, 1
- glycerol-3-phosphate to cytochrome bo oxidase electron transfer: 2, 1
- Vitamin B6 metabolism: 2, 1
- Taurine and hypotaurine metabolism: 2, 4
- Fatty Acid Degradation: 2, 4
- Steroid biosynthesis: 2, 1
- Carbon fixation in photosynthetic organisms: 2, 2
- Arachidonic acid metabolism: 2, 1
- Ether lipid metabolism: 2, 1
- superpathway of chorismate metabolism: 2, 1
- Polycyclic aromatic hydrocarbon degradation: 2, 1
- Lysine degradation: 2, 1
- Phenylalanine, tyrosine and tryptophan biosynthesis: 2, 2
- Chloroalkane and chloroalkene degradation: 2, 3
- Aminobenzoate degradation: 2, 1
- Butanoate metabolism: 2, 4
- D-Alanine metabolism: 2, 2
- Fatty acid biosynthesis: 2, 3
- Carotenoid biosynthesis: 2, 2
- Glycerolipid metabolism: 2, 6
- Benzoate degradation: 2, 1
- long-chain fatty acid activation: 2, 3
- Drug metabolism - other enzymes: 2, 2
- Tyrosine metabolism: 2, 5
- Biosynthesis of siderophore group nonribosomal peptides: 1, 1
- S-adenosyl-L-methionine cycle I: 1, 1
- (aminomethyl)phosphonate degradation: 1, 1
- pyruvate fermentation to opines: 1, 1
- Phenylalanine metabolism: 1, 1
- poly(ribitol phosphate) wall teichoic acid biosynthesis I (B. subtilis): 1, 1
- fructan biosynthesis: 1, 1
- glycerol degradation I: 1, 3
- citrate lyase activation: 1, 1
- Sphingolipid metabolism: 1, 1
- Clavulanic acid biosynthesis: 1, 2
- Synthesis and degradation of ketone bodies: 1, 1
- Lipoic acid metabolism: 1, 1
- Flavone and flavonol biosynthesis: 1, 1
- rubber biosynthesis: 1, 1
- Nitrogen metabolism: 1, 1
- sophoraflavanone G biosynthesis: 1, 1
- glycerol degradation V: 1, 3
- heterolactic fermentation: 1, 3
- ATP biosynthesis: 1, 5
- Lipopolysaccharide biosynthesis: 1, 1
- superpathway of methylglyoxal degradation: 1, 2
- aerobic respiration I (cytochrome c): 1, 1
- dibenzothiophene desulfurization: 1, 2
- Cyanoamino acid metabolism: 1, 1
- Metabolism of xenobiotics by cytochrome P450: 1, 3
- Ascorbate and aldarate metabolism: 1, 1
- Glycosphingolipid biosynthesis - ganglio series: 1, 1
- L-lysine biosynthesis V: 1, 1
- Atrazine degradation: 1, 2
- superpathway of cytosolic glycolysis (plants), pyruvate dehydrogenase and TCA cycle: 1, 1
- C5-Branched dibasic acid metabolism: 1, 1
- sedoheptulose bisphosphate bypass: 1, 2
- Polyketide sugar unit biosynthesis: 1, 1
- pentose phosphate pathway (oxidative branch) I: 1, 1
- 2'-deoxymugineic acid phytosiderophore biosynthesis: 1, 1
- superpathway of pentose and pentitol degradation: 1, 2
- glycine betaine biosynthesis IV (from glycine): 1, 0
- enterobacterial common antigen biosynthesis: 1, 0
- heptadecane biosynthesis: 1, 0
- L-leucine degradation I: 1, 0
- L-isoleucine degradation I: 1, 0

Biomass reaction GramPositiveBiomass auto biomass: 41.2914 ATP + 0.00793966 NAD + 0.00793966 NADP + 0.00793966 CoA + 0.00793966 FAD + 0.00793966 Pyridoxal phosphate + 0.00793966 S-Adenosyl-L-methionine + 0.261005 L-Glutamate + 0.00793966 Heme + 0.00793966 Mn2+ + 0.409331 Glycine + 0.00793966 Zn2+ + 0.267561 L-Alanine + 0.0424026 GTP + 0.323695 L-Lysine + 0.148326 L-Aspartate + 0.00793966 GSH + 0.00793966 Sulfate + 0.193398 L-Arginine + 0.0261242 CTP + 0.261005 L-Glutamine + 0.216753 L-Serine + 0.00793966 TPP + 0.00793966 Cu2+ + 0.113498 L-Methionine + 0.0282247 UTP + 0.00793966 Ca2+ + 0.0544956 L-Tryptophan + 0.176189 L-Phenylalanine + 41.257 H+ + 0.11104 L-Tyrosine + 0.056954 L-Cysteine + 0.00793966 Tetrahydrofolate + 0.00793966 Cl- + 0.34746 L-Leucine + 0.0174704 dATP + 0.00793966 Putrescine + 0.0819482 L-Histidine + 0.161028 L-Proline + 0.148326 L-Asparagine + 0.00793966 Co2+ + 0.307716 L-Valine + 0.186842 L-Threonine + 0.00793966 Calomide + 0.00793966 10-Formyltetrahydrofolate + 0.00793966 K+ + 0.00793966 Riboflavin + 0.00940714 dGTP + 0.00793966 Mg + 0.00793966 Spermidine + 0.270429 L-Isoleucine + 0.00793966 5-Methyltetrahydrofolate + 0.00940714 dCTP + 0.0174704 TTP + 0.00793966 Siroheme + 0.00180606 Bactoprenyl diphosphate + 0.00793966 Fe2+ + 0.00793966 fe3 + 0.00180606 tcam + 0.00793966 ACP + 0.00793966 2-Demethylmenaquinone 8 + 0.00793966 Menaquinone 8 + 0.00858713 phosphatidylethanolamine dioctadecanoyl + 0.00858713 Phosphatidylglycerol dioctadecanoyl + 0.00793966 Ubiquinone-8 + 0.00180606 Peptidoglycan polymer (n subunits) + 0.00180606 glycerol teichoic acid (n=45), linked, unsubstituted + 0.00180606 glycerol teichoic acid (n=45), linked, D-ala substituted + 0.00180606 glycerol teichoic acid (n=45), linked, glucose substituted + 0.00858713 Diisoheptadecanoylphosphatidylethanolamine + 0.00858713 Dianteisoheptadecanoylphosphatidylethanolamine + 0.00858713 Diisoheptadecanoylphosphatidylglycerol + 0.00858713 Dianteisoheptadecanoylphosphatidylglycerol + 0.00180606 Stearoyllipoteichoic acid (n=24), linked, unsubstituted + 0.00180606 Isoheptadecanoyllipoteichoic acid (n=24), linked, unsubstituted + 0.00180606 Anteisoheptadecanoyllipoteichoic acid (n=24), linked, unsubstituted + 0.00180606 Stearoyllipoteichoic acid (n=24), linked, glucose substituted + 0.00180606 Isoheptadecanoyllipoteichoic acid (n=24), linked, glucose substituted + 0.00180606 Anteisoheptadecanoyllipoteichoic acid (n=24), linked, glucose substituted + 0.00180606 Stearoyllipoteichoic acid (n=24), linked, N-acetyl-D-glucosamine + 0.00180606 Isoheptadecanoyllipoteichoic acid (n=24), linked, N-acetyl-D-glucosamine + 0.00180606 Anteisoheptadecanoyllipoteichoic acid (n=24), linked, N-acetyl-D-glucosamine + 0.00180606 Stearoyllipoteichoic acid (n=24), linked, D-alanine substituted + 0.00180606 Isoheptadecanoyllipoteichoic acid (n=24), linked, D-alanine substituted + 0.00180606 Anteisoheptadecanoyllipoteichoic acid (n=24), linked, D-alanine substituted + 0.00858713 Stearoylcardiolipin (B. subtilis) + 0.00858713 Isoheptadecanoylcardiolipin (B. subtilis) + 0.00858713 Anteisoheptadecanoylcardiolipin (B. subtilis) + Protein biosynthesis + DNA replication + RNA transcription => 45.354 H2O + 41.257 ADP + 41.2491 Phosphate + 0.184901 PPi + 0.00793966 Dimethylbenzimidazole + 0.00793966 Cobinamide + Biomass + 0.00793966 apo-ACP + 0.00722423 Peptidoglycan polymer (n-1 subunits)